A KEGG organism pathway
Organism: Mycobacterium kokjensenii (Prokaryotes > Bacteria > Actinomycetota > Mycolicibacter)
Derived from the reference map by orthology, which does not show that the pathway is active here.
Only part of this genome's gene assignments is listed here.

## Reaction sequence 1
1) ADP => dADP. dADP + Thioredoxin disulfide + H2O <=> Thioredoxin + ADP (R02017, EC 1.17.4.1). Catalysed by ribonucleoside-diphosphate reductase alpha chain: nrdE (MU0083_002594); ribonucleoside-diphosphate reductase beta chain: nrdF (MU0083_002585).
2) dADP <=> dATP. ATP + dADP <=> ADP + dATP (R01137, EC 2.7.4.6). Catalysed by nucleoside-diphosphate kinase: ndk (MU0083_001294).
3) New starting compound: GDP => dGDP. dGDP + Thioredoxin disulfide + H2O <=> GDP + Thioredoxin (R02019, EC 1.17.4.1). Catalysed by ribonucleoside-diphosphate reductase alpha chain: nrdE; ribonucleoside-diphosphate reductase beta chain: nrdF.
4) dGDP <=> dGTP. ATP + dGDP <=> ADP + dGTP (R01857, EC 2.7.4.6). Catalysed by nucleoside-diphosphate kinase: ndk.
5) New starting compound: CDP => dCDP. dCDP + Thioredoxin disulfide + H2O <=> Thioredoxin + CDP (R02024, EC 1.17.4.1). Catalysed by ribonucleoside-diphosphate reductase alpha chain: nrdE; ribonucleoside-diphosphate reductase beta chain: nrdF.
6) dCDP <=> dCTP. ATP + dCDP <=> ADP + dCTP (R02326, EC 2.7.4.6). Catalysed by nucleoside-diphosphate kinase: ndk.
7) New starting compound: UDP <=> dUDP. dUDP + Thioredoxin disulfide + H2O <=> Thioredoxin + UDP (R02018, EC 1.17.4.1). Catalysed by ribonucleoside-diphosphate reductase alpha chain: nrdE; ribonucleoside-diphosphate reductase beta chain: nrdF.
8) dUDP <=> dUTP. ATP + dUDP <=> ADP + dUTP (R02331, EC 2.7.4.6). Catalysed by nucleoside-diphosphate kinase: ndk.

## Reaction sequence 2 (genes listed for only part of it)
1) UDP <=> dUDP. Reaction R02018 (nrdE, nrdF), as in step 7 of reaction sequence 1.
2) dUDP <=> dUTP. Reaction R02331 (ndk), as in step 8 of reaction sequence 1.
3) dUTP => dUMP. dUTP + H2O <=> dUMP + Diphosphate (R02100, EC 3.6.1.23). Catalysed by dUTP diphosphatase: dut (MU0083_002279).
4) dUMP => dTMP. 5,10-Methylenetetrahydrofolate + dUMP + NADPH + H+ <=> Tetrahydrofolate + dTMP + NADP+ (R06613, EC 2.1.1.148). Catalysed by thymidylate synthase (FAD): thyX (MU0083_002341).
5) dTMP => dTDP. Reaction R02094.
6) dTDP <=> dTTP. ATP + dTDP <=> ADP + dTTP (R02093, EC 2.7.4.6). Catalysed by nucleoside-diphosphate kinase: ndk.

## Reaction sequence 3 (genes listed for only part of it)
1) IMP => N6-(1,2-Dicarboxyethyl)-AMP. Reaction R01135.
2) N6-(1,2-Dicarboxyethyl)-AMP => AMP. N6-(1,2-Dicarboxyethyl)-AMP <=> Fumarate + AMP (R01083, EC 4.3.2.2). Catalysed by adenylosuccinate lyase: purB (MU0083_003322).
3) AMP <=> ADP. Reaction R00127 or R00333.
4) ADP <=> ATP. ATP + NDP <=> ADP + Nucleoside triphosphate (R00331, EC 2.7.4.6). Catalysed by nucleoside-diphosphate kinase: ndk.

## Reaction sequence 4 (genes listed for only part of it)
1) IMP => Xanthosine 5'-phosphate. Reaction R01130.
2) Xanthosine 5'-phosphate => GMP. ATP + Xanthosine 5'-phosphate + Ammonia <=> AMP + Diphosphate + GMP (R01230, EC 6.3.5.2). Catalysed by GMP synthase (glutamine-hydrolysing): guaA (MU0083_002962). Alternatively: ATP + Xanthosine 5'-phosphate + L-Glutamine + H2O <=> AMP + Diphosphate + GMP + L-Glutamate (R01231, EC 6.3.5.2). Catalysed by GMP synthase (glutamine-hydrolysing): guaA.
3) GMP <=> GDP. ATP + GMP <=> ADP + GDP (R00332, EC 2.7.4.8). Catalysed by guanylate kinase: gmk (MU0083_002155).
4) GDP <=> GTP. ATP + GDP <=> ADP + GTP (R00330, EC 2.7.4.6). Catalysed by nucleoside-diphosphate kinase: ndk.

## Reaction sequence 5 (genes listed for only part of it)
1) UMP <=> UDP. ATP + UMP <=> ADP + UDP (R00158, EC 2.7.4.22). Catalysed by uridylate kinase: pyrH (MU0083_002426).
2) UDP <=> UTP. ATP + UDP <=> ADP + UTP (R00156, EC 2.7.4.6). Catalysed by nucleoside-diphosphate kinase: ndk.
3) UTP => CTP. Reaction R00571 or R00573.
4) CTP <=> CDP. ATP + CDP <=> ADP + CTP (R00570, EC 2.7.4.6). Catalysed by nucleoside-diphosphate kinase: ndk.

## Further reactions
* Adenosine => Inosine. Adenosine + H2O <=> Inosine + Ammonia (R01560, EC 3.5.4.4). Catalysed by purine-nucleoside/S-methyl-5'-thioadenosine phosphorylase / adenosine deaminase: pgeF (MU0083_001583).
* Inosine <=> Hypoxanthine. Inosine + Orthophosphate <=> Hypoxanthine + alpha-D-Ribose 1-phosphate (R01863, EC 2.4.2.1). Catalysed by purine-nucleoside/S-methyl-5'-thioadenosine phosphorylase / adenosine deaminase: pgeF.
* Guanosine <=> Guanine. Guanosine + Orthophosphate <=> Guanine + alpha-D-Ribose 1-phosphate (R02147, EC 2.4.2.1). Catalysed by purine-nucleoside/S-methyl-5'-thioadenosine phosphorylase / adenosine deaminase: pgeF.
* Hypoxanthine => IMP. IMP + Diphosphate <=> Hypoxanthine + 5-Phospho-alpha-D-ribose 1-diphosphate (R01132, EC 2.4.2.8). Catalysed by hypoxanthine phosphoribosyltransferase: hpt (MU0083_003524).
* Guanine => GMP. GMP + Diphosphate <=> Guanine + 5-Phospho-alpha-D-ribose 1-diphosphate (R01229, EC 2.4.2.8). Catalysed by hypoxanthine phosphoribosyltransferase: hpt.
* dGMP <=> dGDP. ATP + dGMP <=> ADP + dGDP (R02090, EC 2.7.4.8). Catalysed by guanylate kinase: gmk.
* Uracil => UMP. UMP + Diphosphate <=> Uracil + 5-Phospho-alpha-D-ribose 1-diphosphate (R00966, EC 2.4.2.9). Catalysed by uracil phosphoribosyltransferase: upp (MU0083_002876); pyrimidine operon attenuation protein / uracil phosphoribosyltransferase: pyrR (MU0083_002163).
* CMP <=> CDP. ATP + CMP <=> ADP + CDP (R00512, EC 2.7.4.25). Catalysed by CMP/dCMP kinase: cmk (MU0083_001741).
* dCMP <=> dCDP. ATP + dCMP <=> ADP + dCDP (R01665, EC 2.7.4.25). Catalysed by CMP/dCMP kinase: cmk.
* dCTP => dUTP. dCTP + H2O <=> dUTP + Ammonia (R02325, EC 3.5.4.13). Catalysed by dCTP deaminase: dcd (MU0083_000266).
* Adenosine <=> Adenine. Adenosine + Orthophosphate <=> Adenine + alpha-D-Ribose 1-phosphate (R01561, EC 2.4.2.1). Catalysed by purine-nucleoside/S-methyl-5'-thioadenosine phosphorylase / adenosine deaminase: pgeF.
* Xanthine => Xanthosine 5'-phosphate. Xanthosine 5'-phosphate + Diphosphate <=> Xanthine + 5-Phospho-alpha-D-ribose 1-diphosphate (R02142, EC 2.4.2.8). Catalysed by hypoxanthine phosphoribosyltransferase: hpt.
* XTP => Xanthosine 5'-phosphate. XTP + H2O <=> Xanthosine 5'-phosphate + Diphosphate (R02720, EC 3.6.1.66). Catalysed by XTP/dITP diphosphohydrolase: rdgB (MU0083_001206).
* dIDP <=> dITP. ATP + dIDP <=> ADP + dITP (R03530, EC 2.7.4.6). Catalysed by nucleoside-diphosphate kinase: ndk.
* dITP => 2'-Deoxyinosine 5'-phosphate. dITP + H2O <=> 2'-Deoxyinosine 5'-phosphate + Diphosphate (R03531, EC 3.6.1.66). Catalysed by XTP/dITP diphosphohydrolase: rdgB.
* IDP <=> ITP. ATP + IDP <=> ADP + ITP (R00722, EC 2.7.4.6). Catalysed by nucleoside-diphosphate kinase: ndk.

The pathway described above: Nucleotide metabolism - Mycobacterium kokjensenii
KEGG pathway mkk01232
Class: Pathway map

## Modules complete in this genome
* Adenine ribonucleotide biosynthesis, IMP => ADP,ATP (M00049)
* Deoxyribonucleotide biosynthesis, ADP/GDP/CDP/UDP => dATP/dGTP/dCTP/dUTP (M00053)
* Pyrimidine deoxyribonucleotide biosynthesis, UDP => dTTP (M00938)
